One subsystem of model (kaist-sbml/gem), a genome-scale metabolic model of Streptomyces coelicolor A3(2): 8 reactions and 12 genes.

1. 4-amino-4-deoxychorismate synthase, EC 2.6.1.85
   chorismate + L-Glutamine → L-Glutamate + 4-amino-4-deoxychorismate  (cytoplasm)
   Genes: SCO3851

2. 4-aminobenzoate synthase, EC 4.1.3.38
   4-amino-4-deoxychorismate → 4-Aminobenzoate + H+ + Pyruvate  (cytoplasm)

3. dihydropteroate synthase, EC 2.5.1.15
   6-hydroxymethyl-dihydropterin pyrophosphate + 4-Aminobenzoate → Diphosphate + Dihydropteroate  (cytoplasm)
   Genes: SCO3398 or SCO5141

4. dihydrofolate synthase, EC 6.3.2.12, 6.3.2.17
   ATP + Dihydropteroate + L-Glutamate → 7,8-Dihydrofolate + Phosphate + H+ + ADP  (cytoplasm)
   Genes: SCO2614

5. alkaline phosphatase (Dihydroneopterin), EC 3.1.3.1
   2-Amino-4-hydroxy-6-(erythro-1,2,3-trihydroxypropyl)dihydropteridine triphosphate + 3 H2O → 3 Phosphate + Dihydroneopterin + 2 H+  (cytoplasm)
   Genes: SCO0828 or SCO1290 or SCO2068 or SCO2286

6. dihydroneopterin aldolase reversible, EC 4.1.2.25
   Dihydroneopterin ⇌ 6-hydroxymethyl dihydropterin + Glycolaldehyde  (cytoplasm)
   Genes: SCO3400

7. 6-hydroxymethyl-dihydropterin pyrophosphokinase, EC 2.7.6.3
   6-hydroxymethyl dihydropterin + ATP → 6-hydroxymethyl-dihydropterin pyrophosphate + H+ + AMP  (cytoplasm)
   Genes: SCO3401

8. cyclic pyranopterin monophosphate synthase, EC 4.1.99.18
   GTP + H2O → cyclic pyranopterin monophosphate + Diphosphate  (cytoplasm)
   Genes: SCO1821 and SCO3180

Genes: SCO3851, SCO0828, SCO1290, SCO2068, SCO2286, SCO1821, SCO3180, SCO2614, SCO3400, SCO3398, SCO5141, SCO3401

Subsystem: Folate biosynthesis